BUTANOATE METABOLISM in an organism or community that the file does not name
Subsystem of Reduced_model_CF_ZeLa_P4_Bio145 (LewisLabUCSD/iCHO3K), a genome-scale metabolic model of an organism or community that the file does not name. It holds 5 reactions and 10 genes.

1. Butanoyl-CoA:oxygen 2-oxidoreductase, EC 1.3.3.6, 1.3.8.1, 1.3.8.7
   flavin adenine dinucleotide oxidized + butanoyl-coa => flavin adenine dinucleotide reduced + crotonoyl-coa  (mitochondrion)
   Genes: Acads or Acadm or Acadsb or Acad11 or Acad9

2. 3-hydroxybutyryl-CoA dehydratase, mitochondrial, EC 4.2.1.55
   h2o + crotonoyl-coa <=> (r)-3-hydroxybutanoyl-coa(4-)  (mitochondrion)
   Genes: Echdc2

3. (R)-3-Hydroxybutanoate:NAD+ oxidoreductase, EC 1.1.1.30
   nicotinamide adenine dinucleotide + (r)-3-hydroxybutanoate <=> proton + nicotinamide adenine dinucleotide - reduced + acetoacetate  (mitochondrion)
   Genes: Bdh1 or Bdh1

4. 2-Hydroxyglutarate:(acceptor) 2-oxidoreductase, EC 1.1.99.2
   flavin adenine dinucleotide oxidized + 2-hydroxyglutarate => 2-oxoglutarate + flavin adenine dinucleotide reduced  (mitochondrion)
   Genes: L2hgdh or D2hgdh

5. HMR_0719
   proton + nicotinamide adenine dinucleotide - reduced + 2-oxoglutarate => nicotinamide adenine dinucleotide + 2-hydroxyglutarate  (cytosol)
   Genes: Phgdh